Pathway: Nitrogen cycle - Halobaculum sp. CBA1158
KEGG pathway hacb01310
Organism: Halobaculum sp. CBA1158 (Prokaryotes > Archaea > Methanobacteriota > Halobaculum)
The steps and any description are KEGG's general ones. This genome's genes are matched to them by orthology.
Class: Pathway map

This map is essentially the same as map00910 Nitrogen metabolism, but an emphasis here is how chemical compounds are transformed as a biogeochemical cycle and how different microorganisms are involved in specific transformation processes represented by KEGG module M numbers. They include: nitrogen fixation of converting atmospheric nitrogen to ammonia by diazotrophs, such as Rhizobium and Klebsiella, nitrification or oxidation of ammonia to nitrite and nitrate by denitrifying bacteria, such as Nitrosospira, denitrification or reduction of nitrate ultimately to molecular nitrogen by denitrifying bacteria, such as Pseudomonas, dissimilatory nitrate reduction from nitrate to ammonia by many bacteria including Enterobacteria, and annamox or anaerobic ammonium oxidation for conversion of nitrite and ammonium ion directly to molecular nitrogen by certain Planctomycetota. In the nitrogen cycle, eukaryotes are involved only in the energy-consuming assimilatory nitrate reduction. More details of organism groups responsible for each transformation step can be viewed from Taxonomy mapping.

## Assimilatory nitrate reduction, nitrate => ammonia (module M00531, partly present)
1. Nitrate => Nitrite. Nitrite + Acceptor + H2O <=> Nitrate + Reduced acceptor (R00798, EC 1.7.99.-). Catalysed by nitrate reductase / nitrite oxidoreductase, alpha subunit: Hbl1158_16115; nitrate reductase / nitrite oxidoreductase, beta subunit: Hbl1158_16120.
2. Nitrite => Ammonia. Ammonia + 2 H2O + 6 Oxidized ferredoxin <=> Nitrite + 6 Reduced ferredoxin + 6 H+ (R00790, EC 1.7.7.1). Catalysed by ferredoxin-nitrite reductase: Hbl1158_13210.

## Further reactions
- Nitrite => Nitric oxide. Nitric oxide + H2O + Ferricytochrome c <=> Nitrite + Ferrocytochrome c + H+ (R00783, EC 1.7.2.1). Catalysed by nitrite reductase (NO-forming): nirK (Hbl1158_14980).
- Nitrite => Nitric oxide. Nitric oxide + H2O + Oxidized azurin <=> Nitrite + Reduced azurin + H+ (R00785, EC 1.7.2.1). Catalysed by nitrite reductase (NO-forming): nirK.
- Nitric oxide => Nitrous oxide. 2 Nitric oxide + 2 Ferrocytochrome c + 2 H+ <=> Nitrous oxide + 2 Ferricytochrome c + H2O (R00294, EC 1.7.2.5). Catalysed by nitric oxide reductase subunit B: Hbl1158_14975.
- Nitrate => Nitrite. Nitrate + Hydroquinone <=> Nitrite + Quinone + H2O (R09497, EC 1.7.5.1). Catalysed by nitrate reductase / nitrite oxidoreductase, alpha subunit: Hbl1158_16115; nitrate reductase / nitrite oxidoreductase, beta subunit: Hbl1158_16120.
